Metabolism of xenobiotics by cytochrome P450 in an organism or community that the file does not name
Subsystem of iATCC19606 (hzauzqy/Exogenous-Nutrients), a genome-scale metabolic model of an organism or community that the file does not name. It holds 19 reactions and 9 genes.

- Glutathione + (1R,2S)-Naphthalene 1,2-oxide <-> (1R)-Hydroxy-(2R)-glutathionyl-1,2-dihydronaphthalene in the cytoplasm. (1R)-hydroxy-(2R)-glutathionyl-1,2-dihydronaphthalene glutathione-lyase (epoxide-forming) (EC 2.5.1.18), encoded by COBRAProtein704 [PROKKA_00549] and COBRAProtein705 [PROKKA_00724] and COBRAProtein706 [PROKKA_00967] and COBRAProtein707 [PROKKA_01358] and COBRAProtein708 [PROKKA_01742] and COBRAProtein709 [PROKKA_02555] and COBRAProtein710 [PROKKA_03186] and COBRAProtein711 [PROKKA_03448] and COBRAProtein712 [PROKKA_03454].
- Glutathione + (1S,2R)-Naphthalene 1,2-oxide <-> (1R)-Glutathionyl-(2R)-hydroxy-1,2-dihydronaphthalene in the cytoplasm. (1R)-glutathionyl-(2R)-hydroxy-1,2-dihydronaphthalene glutathione-lyase (epoxide-forming) (EC 2.5.1.18), encoded by COBRAProtein704 [PROKKA_00549] and COBRAProtein705 [PROKKA_00724] and COBRAProtein706 [PROKKA_00967] and COBRAProtein707 [PROKKA_01358] and COBRAProtein708 [PROKKA_01742] and COBRAProtein709 [PROKKA_02555] and COBRAProtein710 [PROKKA_03186] and COBRAProtein711 [PROKKA_03448] and COBRAProtein712 [PROKKA_03454].
- Glutathione + (1S,2R)-Naphthalene 1,2-oxide <-> (1S)-Hydroxy-(2S)-glutathionyl-1,2-dihydronaphthalene in the cytoplasm. (1S)-hydroxy-(2S)-glutathionyl-1,2-dihydronaphthalene glutathione-lyase (epoxide-forming) (EC 2.5.1.18), encoded by COBRAProtein704 [PROKKA_00549] and COBRAProtein705 [PROKKA_00724] and COBRAProtein706 [PROKKA_00967] and COBRAProtein707 [PROKKA_01358] and COBRAProtein708 [PROKKA_01742] and COBRAProtein709 [PROKKA_02555] and COBRAProtein710 [PROKKA_03186] and COBRAProtein711 [PROKKA_03448] and COBRAProtein712 [PROKKA_03454].
- Glutathione + 1-Nitronaphthalene-7,8-oxide <-> 1-Nitro-7-hydroxy-8-glutathionyl-7,8-dihydronaphthalene in the cytoplasm. 1-nitro-7-hydroxy-8-glutathionyl-7,8-dihydronaphthalene glutathione-lyase (epoxide-forming) (EC 2.5.1.18), encoded by COBRAProtein704 [PROKKA_00549] and COBRAProtein705 [PROKKA_00724] and COBRAProtein706 [PROKKA_00967] and COBRAProtein707 [PROKKA_01358] and COBRAProtein708 [PROKKA_01742] and COBRAProtein709 [PROKKA_02555] and COBRAProtein710 [PROKKA_03186] and COBRAProtein711 [PROKKA_03448] and COBRAProtein712 [PROKKA_03454].
- Glutathione + 1-Nitronaphthalene-7,8-oxide <-> 1-Nitro-7-glutathionyl-8-hydroxy-7,8-dihydronaphthalene in the cytoplasm. 1-nitro-7-glutathionyl-8-hydroxy-7,8-dihydronaphthalene glutathione-lyase (epoxide-forming) (EC 2.5.1.18), encoded by COBRAProtein704 [PROKKA_00549] and COBRAProtein705 [PROKKA_00724] and COBRAProtein706 [PROKKA_00967] and COBRAProtein707 [PROKKA_01358] and COBRAProtein708 [PROKKA_01742] and COBRAProtein709 [PROKKA_02555] and COBRAProtein710 [PROKKA_03186] and COBRAProtein711 [PROKKA_03448] and COBRAProtein712 [PROKKA_03454].
- Glutathione + 1-Nitronaphthalene-5,6-oxide <-> 1-Nitro-5-hydroxy-6-glutathionyl-5,6-dihydronaphthalene in the cytoplasm. 1-nitro-5-hydroxy-6-glutathionyl-5,6-dihydronaphthalene glutathione-lyase (epoxide-forming) (EC 2.5.1.18), encoded by COBRAProtein704 [PROKKA_00549] and COBRAProtein705 [PROKKA_00724] and COBRAProtein706 [PROKKA_00967] and COBRAProtein707 [PROKKA_01358] and COBRAProtein708 [PROKKA_01742] and COBRAProtein709 [PROKKA_02555] and COBRAProtein710 [PROKKA_03186] and COBRAProtein711 [PROKKA_03448] and COBRAProtein712 [PROKKA_03454].
- Glutathione + 1-Nitronaphthalene-5,6-oxide <-> 1-Nitro-5-glutathionyl-6-hydroxy-5,6-dihydronaphthalene in the cytoplasm. 1-nitro-5-glutathionyl-6-hydroxy-5,6-dihydronaphthalene glutathione-lyase (epoxide-forming) (EC 2.5.1.18), encoded by COBRAProtein704 [PROKKA_00549] and COBRAProtein705 [PROKKA_00724] and COBRAProtein706 [PROKKA_00967] and COBRAProtein707 [PROKKA_01358] and COBRAProtein708 [PROKKA_01742] and COBRAProtein709 [PROKKA_02555] and COBRAProtein710 [PROKKA_03186] and COBRAProtein711 [PROKKA_03448] and COBRAProtein712 [PROKKA_03454].
- Glutathione + Bromobenzene-3,4-oxide <-> 3,4-Dihydro-3-hydroxy-4-S-glutathionyl bromobenzene in the cytoplasm. 3,4-dihydro-3-hydroxy-4-S-glutathionyl bromobenzene glutathione-lyase (epoxide-forming) (EC 2.5.1.18), encoded by COBRAProtein704 [PROKKA_00549] and COBRAProtein705 [PROKKA_00724] and COBRAProtein706 [PROKKA_00967] and COBRAProtein707 [PROKKA_01358] and COBRAProtein708 [PROKKA_01742] and COBRAProtein709 [PROKKA_02555] and COBRAProtein710 [PROKKA_03186] and COBRAProtein711 [PROKKA_03448] and COBRAProtein712 [PROKKA_03454].
- Glutathione + Bromobenzene-2,3-oxide <-> 2,3-Dihydro-2-S-glutathionyl-3-hydroxy bromobenzene in the cytoplasm. 2,3-dihydro-2-S-glutathionyl-3-hydroxy bromobenzene glutathione-lyase (epoxide-forming) (EC 2.5.1.18), encoded by COBRAProtein704 [PROKKA_00549] and COBRAProtein705 [PROKKA_00724] and COBRAProtein706 [PROKKA_00967] and COBRAProtein707 [PROKKA_01358] and COBRAProtein708 [PROKKA_01742] and COBRAProtein709 [PROKKA_02555] and COBRAProtein710 [PROKKA_03186] and COBRAProtein711 [PROKKA_03448] and COBRAProtein712 [PROKKA_03454].
- Glutathione + Benzo[a]pyrene-4,5-oxide <-> 4,5-Dihydro-4-hydroxy-5-S-glutathionyl-benzo[a]pyrene in the cytoplasm. 4,5-dihydro-4-hydroxy-5-S-glutathionyl-benzo[a]pyrene glutathione-lyase (epoxide-forming) (EC 2.5.1.18), encoded by COBRAProtein704 [PROKKA_00549] and COBRAProtein705 [PROKKA_00724] and COBRAProtein706 [PROKKA_00967] and COBRAProtein707 [PROKKA_01358] and COBRAProtein708 [PROKKA_01742] and COBRAProtein709 [PROKKA_02555] and COBRAProtein710 [PROKKA_03186] and COBRAProtein711 [PROKKA_03448] and COBRAProtein712 [PROKKA_03454].
- Glutathione + Benzo[a]pyrene-7,8-diol <-> H2O + 7,8-Dihydro-7-hydroxy-8-S-glutathionyl-benzo[a]pyrene in the cytoplasm. 7,8-dihydro-7-hydroxy-8-S-glutathionyl-benzo[a]pyrene hydrolase (EC 2.5.1.18), encoded by COBRAProtein704 [PROKKA_00549] and COBRAProtein705 [PROKKA_00724] and COBRAProtein706 [PROKKA_00967] and COBRAProtein707 [PROKKA_01358] and COBRAProtein708 [PROKKA_01742] and COBRAProtein709 [PROKKA_02555] and COBRAProtein710 [PROKKA_03186] and COBRAProtein711 [PROKKA_03448] and COBRAProtein712 [PROKKA_03454].
- Glutathione + 2,2-Dichloroacetaldehyde <-> S-(2,2-Dichloro-1-hydroxy)ethyl glutathione in the cytoplasm. S-(2,2-dichloro-1-hydroxy)ethyl-glutathione 2,2-dichloroacetaldehyde-lyase (glutathione-forming) (EC 2.5.1.18), encoded by COBRAProtein704 [PROKKA_00549] and COBRAProtein705 [PROKKA_00724] and COBRAProtein706 [PROKKA_00967] and COBRAProtein707 [PROKKA_01358] and COBRAProtein708 [PROKKA_01742] and COBRAProtein709 [PROKKA_02555] and COBRAProtein710 [PROKKA_03186] and COBRAProtein711 [PROKKA_03448] and COBRAProtein712 [PROKKA_03454].
- Glutathione + 1,1-Dichloroethylene epoxide <-> Hydrochloric acid + 2-(S-Glutathionyl)acetyl chloride in the cytoplasm. 1,1-dichloroethylene-epoxide:glutathione S-(chloroepoxyethyl)transferase [2-(S-glutathionyl)acetyl-chloride-forming] (EC 2.5.1.18), encoded by COBRAProtein704 [PROKKA_00549] and COBRAProtein705 [PROKKA_00724] and COBRAProtein706 [PROKKA_00967] and COBRAProtein707 [PROKKA_01358] and COBRAProtein708 [PROKKA_01742] and COBRAProtein709 [PROKKA_02555] and COBRAProtein710 [PROKKA_03186] and COBRAProtein711 [PROKKA_03448] and COBRAProtein712 [PROKKA_03454].
- Glutathione + Chloroacetyl chloride <-> Hydrochloric acid + S-(2-Chloroacetyl)glutathione in the cytoplasm. chloroacetyl-chloride:glutathione S-chloroacetyltransferase (EC 2.5.1.18), encoded by COBRAProtein704 [PROKKA_00549] and COBRAProtein705 [PROKKA_00724] and COBRAProtein706 [PROKKA_00967] and COBRAProtein707 [PROKKA_01358] and COBRAProtein708 [PROKKA_01742] and COBRAProtein709 [PROKKA_02555] and COBRAProtein710 [PROKKA_03186] and COBRAProtein711 [PROKKA_03448] and COBRAProtein712 [PROKKA_03454].
- Glutathione + 2-(S-Glutathionyl)acetyl chloride <-> Hydrochloric acid + 2-(S-Glutathionyl)acetyl glutathione in the cytoplasm. 2-(S-glutathionyl)acetyl-chloride:glutathione 2-(S-glutathionyl)acetyltransferase (EC 2.5.1.18), encoded by COBRAProtein704 [PROKKA_00549] and COBRAProtein705 [PROKKA_00724] and COBRAProtein706 [PROKKA_00967] and COBRAProtein707 [PROKKA_01358] and COBRAProtein708 [PROKKA_01742] and COBRAProtein709 [PROKKA_02555] and COBRAProtein710 [PROKKA_03186] and COBRAProtein711 [PROKKA_03448] and COBRAProtein712 [PROKKA_03454].
- Glutathione + Trichloroethene <-> Hydrochloric acid + S-(1,2-Dichlorovinyl)glutathione in the cytoplasm. trichloroethene:glutathione S-(1,2-dichlorovinyl)transferase (EC 2.5.1.18), encoded by COBRAProtein704 [PROKKA_00549] and COBRAProtein705 [PROKKA_00724] and COBRAProtein706 [PROKKA_00967] and COBRAProtein707 [PROKKA_01358] and COBRAProtein708 [PROKKA_01742] and COBRAProtein709 [PROKKA_02555] and COBRAProtein710 [PROKKA_03186] and COBRAProtein711 [PROKKA_03448] and COBRAProtein712 [PROKKA_03454].
- Glutathione + H+ + 1,2-Dibromoethane <-> 2 Hydrobromic acid + Glutathione episulfonium ion in the cytoplasm. 1,2-dibromoethane:glutathione ethylenetransferase (episulfonium-forming) (EC 2.5.1.18), encoded by COBRAProtein704 [PROKKA_00549] and COBRAProtein705 [PROKKA_00724] and COBRAProtein706 [PROKKA_00967] and COBRAProtein707 [PROKKA_01358] and COBRAProtein708 [PROKKA_01742] and COBRAProtein709 [PROKKA_02555] and COBRAProtein710 [PROKKA_03186] and COBRAProtein711 [PROKKA_03448] and COBRAProtein712 [PROKKA_03454].
- Glutathione + 2-Bromoacetaldehyde <-> Hydrobromic acid + S-(Formylmethyl)glutathione in the cytoplasm. 2-bromoacetaldehyde:glutathione S-(formylmethyl)transferase (EC 2.5.1.18), encoded by COBRAProtein704 [PROKKA_00549] and COBRAProtein705 [PROKKA_00724] and COBRAProtein706 [PROKKA_00967] and COBRAProtein707 [PROKKA_01358] and COBRAProtein708 [PROKKA_01742] and COBRAProtein709 [PROKKA_02555] and COBRAProtein710 [PROKKA_03186] and COBRAProtein711 [PROKKA_03448] and COBRAProtein712 [PROKKA_03454].
- Glutathione + Aflatoxin B1-exo-8,9-epoxide <-> Aflatoxin B1exo-8,9-epoxide-GSH in the cytoplasm. glutathione-S-transferase (EC 2.5.1.18), encoded by COBRAProtein704 [PROKKA_00549] and COBRAProtein705 [PROKKA_00724] and COBRAProtein706 [PROKKA_00967] and COBRAProtein707 [PROKKA_01358] and COBRAProtein708 [PROKKA_01742] and COBRAProtein709 [PROKKA_02555] and COBRAProtein710 [PROKKA_03186] and COBRAProtein711 [PROKKA_03448] and COBRAProtein712 [PROKKA_03454].

Genes: COBRAProtein704, COBRAProtein705, COBRAProtein706, COBRAProtein707, COBRAProtein708, COBRAProtein709, COBRAProtein710, COBRAProtein711, COBRAProtein712